# Peptidoglycan biosynthesis - Staphylococcus aureus subsp. aureus Mu50 (MRSA/VISA)
KEGG pathway sav00550
Organism: Staphylococcus aureus subsp. aureus Mu50 (MRSA/VISA) (Prokaryotes > Bacteria > Bacilli > Staphylococcus)
Derived from the reference map by orthology, which does not show that the pathway is active here.
Class: Metabolism > Glycan biosynthesis and metabolism

## Reactions
UDP-N-acetyl-alpha-D-glucosamine => UDP-N-acetyl-3-(1-carboxyvinyl)-D-glucosamine. Phosphoenolpyruvate + UDP-N-acetyl-alpha-D-glucosamine <=> UDP-N-acetyl-3-(1-carboxyvinyl)-D-glucosamine + Orthophosphate (R00660, EC 2.5.1.7). Catalysed by UDP-N-acetylglucosamine 1-carboxyvinyltransferase: murA (SAV2099), murZ (SAV2124).
UDP-N-acetyl-3-(1-carboxyvinyl)-D-glucosamine => UDP-N-acetylmuramate. UDP-N-acetylmuramate + NAD+ <=> UDP-N-acetyl-3-(1-carboxyvinyl)-D-glucosamine + NADH + H+ (R03191, EC 1.3.1.98). Catalysed by UDP-N-acetylmuramate dehydrogenase: SAV0738.
UDP-N-acetylmuramate => UDP-N-acetylmuramoyl-L-alanine. ATP + UDP-N-acetylmuramate + L-Alanine <=> ADP + Orthophosphate + UDP-N-acetylmuramoyl-L-alanine (R03193, EC 6.3.2.8). Catalysed by UDP-N-acetylmuramate--alanine ligase: murC (SAV1740).
UDP-N-acetylmuramoyl-L-alanine => UDP-N-acetylmuramoyl-L-alanyl-D-glutamate. ATP + UDP-N-acetylmuramoyl-L-alanine + D-Glutamate <=> ADP + Orthophosphate + UDP-N-acetylmuramoyl-L-alanyl-D-glutamate (R02783, EC 6.3.2.9). Catalysed by UDP-N-acetylmuramoylalanine--D-glutamate ligase: murD (SAV1183).
UDP-N-acetylmuramoyl-L-alanyl-D-glutamate => UDP-N-acetylmuramoyl-L-alanyl-gamma-D-glutamyl-L-lysine. ATP + UDP-N-acetylmuramoyl-L-alanyl-D-glutamate + L-Lysine <=> ADP + Orthophosphate + UDP-N-acetylmuramoyl-L-alanyl-gamma-D-glutamyl-L-lysine (R02786, EC 6.3.2.7). Catalysed by UDP-N-acetylmuramoyl-L-alanyl-D-glutamate-L-lysine ligase: murE (SAV1018).
UDP-N-acetylmuramoyl-L-alanyl-gamma-D-glutamyl-L-lysine + D-Alanyl-D-alanine => UDPMurNAc(oyl-L-Ala-D-gamma-Glu-L-Lys-D-Ala-D-Ala). ATP + UDP-N-acetylmuramoyl-L-alanyl-gamma-D-glutamyl-L-lysine + D-Alanyl-D-alanine <=> ADP + Orthophosphate + UDPMurNAc(oyl-L-Ala-D-gamma-Glu-L-Lys-D-Ala-D-Ala) (R04573, EC 6.3.2.10). Catalysed by UDP-N-acetylmuramoyl-tripeptide--D-alanyl-D-alanine ligase: murF (SAV2082).
UDPMurNAc(oyl-L-Ala-D-gamma-Glu-L-Lys-D-Ala-D-Ala) + di-trans,poly-cis-Undecaprenyl phosphate => MurAc(oyl-L-Ala-D-gamma-Glu-L-Lys-D-Ala-D-Ala)-diphospho-undecaprenol. UDPMurNAc(oyl-L-Ala-D-gamma-Glu-L-Lys-D-Ala-D-Ala) + di-trans,poly-cis-Undecaprenyl phosphate <=> UMP + MurAc(oyl-L-Ala-D-gamma-Glu-L-Lys-D-Ala-D-Ala)-diphospho-undecaprenol (R05629, EC 2.7.8.13). Catalysed by phospho-N-acetylmuramoyl-pentapeptide-transferase: mraY (SAV1182).
MurAc(oyl-L-Ala-D-gamma-Glu-L-Lys-D-Ala-D-Ala)-diphospho-undecaprenol => Undecaprenyl-diphospho-N-acetylmuramoyl-(N-acetylglucosamine)-L-alanyl-gamma-D-glutamyl-L-lysyl-D-alanyl-D-alanine. MurAc(oyl-L-Ala-D-gamma-Glu-L-Lys-D-Ala-D-Ala)-diphospho-undecaprenol + UDP-N-acetyl-alpha-D-glucosamine <=> Undecaprenyl-diphospho-N-acetylmuramoyl-(N-acetylglucosamine)-L-alanyl-gamma-D-glutamyl-L-lysyl-D-alanyl-D-alanine + UDP (R05662, EC 2.4.1.227). Catalysed by UDP-N-acetylglucosamine--N-acetylmuramyl-(pentapeptide) pyrophosphoryl-undecaprenol N-acetylglucosamine transferase: murG (SAV1418).
Undecaprenyl-diphospho-N-acetylmuramoyl-(N-acetylglucosamine)-L-alanyl-gamma-D-glutamyl-L-lysyl-D-alanyl-D-alanine => Undecaprenyl-diphospho-N-acetylmuramoyl-(N-acetylglucosamine)-L-alanyl-D-isoglutaminyl-L-lysyl-D-alanyl-D-alanine. ATP + Undecaprenyl-diphospho-N-acetylmuramoyl-(N-acetylglucosamine)-L-alanyl-gamma-D-glutamyl-L-lysyl-D-alanyl-D-alanine + Ammonia <=> ADP + Orthophosphate + Undecaprenyl-diphospho-N-acetylmuramoyl-(N-acetylglucosamine)-L-alanyl-D-isoglutaminyl-L-lysyl-D-alanyl-D-alanine (R05030, EC 6.3.5.13). Catalysed by lipid II isoglutaminyl synthase (glutamine-hydrolysing): SAV1891; lipid II isoglutaminyl synthase (glutamine-hydrolysing): SAV1892.
Undecaprenyl-diphospho-N-acetylmuramoyl-(N-acetylglucosamine)-L-alanyl-D-isoglutaminyl-L-lysyl-D-alanyl-D-alanine => Undecaprenyl-diphospho-N-acetylmuramoyl-(N-acetylglucosamine)-L-alanyl-D-isoglutaminyl-L-lysyl-(glycyl)-D-alanyl-D-alanine. Glycyl-tRNA(Gly) + Undecaprenyl-diphospho-N-acetylmuramoyl-(N-acetylglucosamine)-L-alanyl-D-isoglutaminyl-L-lysyl-D-alanyl-D-alanine <=> tRNA(Gly) + Undecaprenyl-diphospho-N-acetylmuramoyl-(N-acetylglucosamine)-L-alanyl-D-isoglutaminyl-L-lysyl-(glycyl)-D-alanyl-D-alanine (R08776, EC 2.3.2.16). Catalysed by peptidoglycan pentaglycine glycine transferase (the first glycine): fmhB (SAV2262).
Undecaprenyl-diphospho-N-acetylmuramoyl-(N-acetylglucosamine)-L-alanyl-D-isoglutaminyl-L-lysyl-(glycyl)-D-alanyl-D-alanine => Undecaprenyl-diphospho-N-acetylmuramoyl-(N-acetylglucosamine)-L-alanyl-D-isoglutaminyl-L-lysyl-(glycyl)3-D-alanyl-D-alanine. 2 Glycyl-tRNA(Gly) + Undecaprenyl-diphospho-N-acetylmuramoyl-(N-acetylglucosamine)-L-alanyl-D-isoglutaminyl-L-lysyl-(glycyl)-D-alanyl-D-alanine <=> 2 tRNA(Gly) + Undecaprenyl-diphospho-N-acetylmuramoyl-(N-acetylglucosamine)-L-alanyl-D-isoglutaminyl-L-lysyl-(glycyl)3-D-alanyl-D-alanine (R08777, EC 2.3.2.17). Catalysed by peptidoglycan pentaglycine glycine transferase (the second and third glycine): femA (SAV1374).
Undecaprenyl-diphospho-N-acetylmuramoyl-(N-acetylglucosamine)-L-alanyl-D-isoglutaminyl-L-lysyl-(glycyl)3-D-alanyl-D-alanine => Undecaprenyl-diphospho-N-acetylmuramoyl-(N-acetylglucosamine)-L-alanyl-D-isoglutaminyl-L-lysyl-(glycyl)5-D-alanyl-D-alanine. 2 Glycyl-tRNA(Gly) + Undecaprenyl-diphospho-N-acetylmuramoyl-(N-acetylglucosamine)-L-alanyl-D-isoglutaminyl-L-lysyl-(glycyl)3-D-alanyl-D-alanine <=> 2 tRNA(Gly) + Undecaprenyl-diphospho-N-acetylmuramoyl-(N-acetylglucosamine)-L-alanyl-D-isoglutaminyl-L-lysyl-(glycyl)5-D-alanyl-D-alanine (R08778, EC 2.3.2.18). Catalysed by peptidoglycan pentaglycine glycine transferase (the fourth and fifth glycine): femB (SAV1375).
UDP-N-acetylmuramoyl-L-alanyl-gamma-D-glutamyl-meso-2,6-diaminopimelate + D-Alanyl-D-alanine => UDP-N-acetylmuramoyl-L-alanyl-D-glutamyl-6-carboxy-L-lysyl-D-alanyl-D-alanine. ATP + UDP-N-acetylmuramoyl-L-alanyl-gamma-D-glutamyl-meso-2,6-diaminopimelate + D-Alanyl-D-alanine <=> ADP + Orthophosphate + UDP-N-acetylmuramoyl-L-alanyl-D-glutamyl-6-carboxy-L-lysyl-D-alanyl-D-alanine (R04617, EC 6.3.2.10). Catalysed by UDP-N-acetylmuramoyl-tripeptide--D-alanyl-D-alanine ligase: murF.
UDP-N-acetylmuramoyl-L-alanyl-D-glutamyl-6-carboxy-L-lysyl-D-alanyl-D-alanine + di-trans,poly-cis-Undecaprenyl phosphate => Undecaprenyl-diphospho-N-acetylmuramoyl-L-alanyl-D-glutamyl-meso-2,6-diaminopimeloyl-D-alanyl-D-alanine. UDP-N-acetylmuramoyl-L-alanyl-D-glutamyl-6-carboxy-L-lysyl-D-alanyl-D-alanine + di-trans,poly-cis-Undecaprenyl phosphate <=> UMP + Undecaprenyl-diphospho-N-acetylmuramoyl-L-alanyl-D-glutamyl-meso-2,6-diaminopimeloyl-D-alanyl-D-alanine (R05630, EC 2.7.8.13). Catalysed by phospho-N-acetylmuramoyl-pentapeptide-transferase: mraY.
Undecaprenyl-diphospho-N-acetylmuramoyl-L-alanyl-D-glutamyl-meso-2,6-diaminopimeloyl-D-alanyl-D-alanine => Undecaprenyl-diphospho-N-acetylmuramoyl-(N-acetylglucosamine)-L-alanyl-D-glutamyl-meso-2,6-diaminopimeloyl-D-alanyl-D-alanine. Undecaprenyl-diphospho-N-acetylmuramoyl-L-alanyl-D-glutamyl-meso-2,6-diaminopimeloyl-D-alanyl-D-alanine + UDP-N-acetyl-alpha-D-glucosamine <=> Undecaprenyl-diphospho-N-acetylmuramoyl-(N-acetylglucosamine)-L-alanyl-D-glutamyl-meso-2,6-diaminopimeloyl-D-alanyl-D-alanine + UDP (R05032, EC 2.4.1.227). Catalysed by UDP-N-acetylglucosamine--N-acetylmuramyl-(pentapeptide) pyrophosphoryl-undecaprenol N-acetylglucosamine transferase: murG.
UDP-N-acetyl-3-(1-carboxyvinyl)-D-glucosamine => UDP-N-acetylmuramate. UDP-N-acetylmuramate + NADP+ <=> UDP-N-acetyl-3-(1-carboxyvinyl)-D-glucosamine + NADPH + H+ (R03192, EC 1.3.1.98). Catalysed by UDP-N-acetylmuramate dehydrogenase: SAV0738.
D-Alanine <=> D-Alanyl-D-alanine. ATP + 2 D-Alanine <=> ADP + Orthophosphate + D-Alanyl-D-alanine (R01150, EC 6.3.2.4). Catalysed by D-alanine-D-alanine ligase: ddlA (SAV2083).
di-trans,poly-cis-Undecaprenol => di-trans,poly-cis-Undecaprenyl phosphate. ATP + di-trans,poly-cis-Undecaprenol <=> ADP + di-trans,poly-cis-Undecaprenyl phosphate (R05626, EC 2.7.1.66). Catalysed by undecaprenol kinase: SAV1569.
trans,trans-Farnesyl diphosphate => di-trans,poly-cis-Undecaprenyl diphosphate. trans,trans-Farnesyl diphosphate + 8 Isopentenyl diphosphate <=> di-trans,poly-cis-Undecaprenyl diphosphate + 8 Diphosphate (R06447, EC 2.5.1.31). Catalysed by undecaprenyl diphosphate synthase: uppS (SAV1260).
di-trans,poly-cis-Undecaprenyl diphosphate => di-trans,poly-cis-Undecaprenyl phosphate. di-trans,poly-cis-Undecaprenyl diphosphate + H2O <=> di-trans,poly-cis-Undecaprenyl phosphate + Orthophosphate (R05627, EC 3.6.1.27). Catalysed by undecaprenyl-diphosphatase: bacA (SAV0683).

## Other genes on the map
pbp2 (SAV1450): PBP2 [K05366; EC 2.4.99.28, 3.4.16.4]
SAV1113: conserved hypothetical protein [K03588; EC 2.4.99.28]
SAV2084: rod shape determining protein RodA [K05837; EC 2.4.99.28]
pbp4 (SAV0642): penicillin binding protein 4 [K07258; EC 3.4.16.4]
sgtA (SAV1730): probable transglycosylase [K12551; EC 2.4.99.28]
SAV1874: monofunctional glycosyltransferase [K04478; EC 2.4.99.28]
pbpA (SAV1181): penicillin-binding protein 1 [K12552; EC 3.4.-.-]
pbp3 (SAV1552): penicillin-binding protein 3 [K12553; EC 3.4.-.-]
mecA (SAV0041): penicillin binding protein 2 prime [K02545; EC 3.4.16.4]
